One subsystem of 1111069.0 (lanl/friendlyNets), a genome-scale metabolic model of Thermus sp. CCB_US3_UF1: 3 reactions and 3 genes.
The model file names no subsystems; reactions are grouped by the subsystem or pathway that their identifiers have in BiGG, VMH, KEGG or MetaCyc, so a group may be only a fragment of its pathway.

1. L-Alanine:3-oxopropanoate aminotransferase, EC 2.6.1.18
   3-Oxopropanoate + L-Alanine <-> beta-Alanine + Pyruvate  (cytosol)
   Genes: AEV16245.1

2. (R)-Pantoate:beta-alanine ligase (AMP-forming), EC 6.3.2.1
   Pantoate + ATP + beta-Alanine -> PPi + AMP + 2 H+ + PAN  (cytosol)
   Genes: AEV17040.1

3. L-aspartate 1-carboxy-lyase (beta-alanine-forming), EC 4.1.1.11, 4.1.1.15
   L-Aspartate + H+ -> CO2 + beta-Alanine  (cytosol)
   Genes: AEV16114.1

Subsystem: beta-Alanine metabolism